microbacterium_CSC_031_model annotated_curated (pnnl-predictive-phenomics/concerto): Sulfur metabolism
Organism: an organism or community that the file does not name
6 reactions.
The model file names no subsystems; reactions are grouped by the subsystem or pathway that their identifiers have in BiGG, VMH, KEGG or MetaCyc, so a group may be only a fragment of its pathway.

1. Adenosine 5'-phosphosulfate reductase;, EC 1.8.4.10
   Adenosine 5'-phosphosulfate [C_c] + Reduced thioredoxin [C_c] => AMP [C_c] + 2 H+ [cytosol] + Sulfite [C_c] + Oxidized thioredoxin [C_c]

2. FMNH2 dependent monooxygenase  pentanesulfonate
   Reduced FMN [C_c] + O2 [cytosol] + Pentanesulfonate [C_c] => FMN C17H19N4O9P [C_c] + H2O [cytosol] + H+ [cytosol] + Pentanal [C_c] + Sulfite [C_c]

3. FMNH2 dependent monooxygenase
   Reduced FMN [C_c] + O2 [cytosol] + Taurine [C_c] => Aminoacetaldehyde [C_c] + FMN C17H19N4O9P [C_c] + H2O [cytosol] + H+ [cytosol] + Sulfite [C_c]

4. Aminoacetaldehyde oxidation
   Aminoacetaldehyde [C_c] + H2O [cytosol] + NAD+ [C_c] <=> Glycine [C_c] + 2 H+ [cytosol] + NADH [C_c]

5. Metanesulfonate reductase  NADPH2, EC 1.8.2.2
   Methanethiol [C_c] + 3 H2O [cytosol] + 3 NADP+ [cytosol] <=> 4 H+ [cytosol] + Methanesulfonate [C_c] + 3 NADPH [cytosol]

6. PAPSSH, EC 3.6.2.2
   2 H+ [cytosol] + Adenosine 3',5'-bisphosphate [C_c] + Sulfate [C_c] <=> H2O [cytosol] + 3'-Phosphoadenylyl sulfate [C_c]